4 hydroxyphenylacetate catabolism in Actinomyces israelii DSM 43320
Subsystem of EMBL GEMs Actinomyces israelii DSM 43320, a genome-scale metabolic model of Actinomyces israelii DSM 43320. It holds 7 reactions and 6 genes.
The model file names no subsystems; reactions are grouped by the subsystem or pathway that their identifiers have in BiGG, VMH, KEGG or MetaCyc, so a group may be only a fragment of its pathway.

1. 4 hydroxyphenylacetate 3 monooxygenase FADH2, EC 1.14.14.9
   FADH2 + O2 + 4-Hydroxyphenylacetate -> FAD + H2O + 3-4-Dihydroxyphenylacetate  (cytosol)
   Genes: WP_043562268.1

2. 3 4 dihydroxyphenylacetate 2 3 dioxygenase, EC 1.13.11.15
   O2 + 3-4-Dihydroxyphenylacetate -> H+ + 2-Hydroxy-5-carboxymethylmuconate-Semialdehyde  (cytosol)

3. 4 carboxy 2 hydroxymuconate 6 semialdehyde dehydrogenase, EC 1.2.1.60
   H2O + NAD+ + 2-Hydroxy-5-carboxymethylmuconate-Semialdehyde -> 2 H+ + NADH + 5-Carboxymethyl-2-hydroxymuconate  (cytosol)
   Genes: WP_043563762.1

4. 4 hydroxyphenylacetate 3 monooxygenase nadh, EC 1.14.14.9
   H+ + NADH + O2 + 4-Hydroxyphenylacetate -> H2O + NAD+ + 3-4-Dihydroxyphenylacetate  (cytosol)
   Genes: WP_043562267.1 or WP_043562268.1

5. 5 carboxy 2 oxohept 3 enedioate decarboxylation
   H+ + 5-Carboxy-2-oxohept-3-enedioate -> CO2 + 2-Hydroxyhepta-2-4-dienedioate  (cytosol)
   Genes: WP_043564642.1

6. 2hh24dd hydratase
   H2O + 2-Hydroxyhepta-2-4-dienedioate -> 4-Hydroxy-2-ketopimelate  (cytosol)
   Genes: WP_043563085.1

7. 4h2kpi Lyase, EC 4.1.2.52
   4-Hydroxy-2-ketopimelate -> Pyruvate + Succinic semialdehyde  (cytosol)
   Genes: WP_043564713.1